A KEGG organism pathway
Organism: Pseudomonas sp. SD17-1 (Prokaryotes > Bacteria > other Gammaproteobacteria > Pseudomonas)
Projected from a reference pathway through KEGG orthologs, so not all of it need apply to this organism.
Only part of this genome's gene assignments is listed here.

Reactions
* Sulfate => Adenylyl sulfate. ATP + Sulfate <=> Diphosphate + Adenylyl sulfate (R00529, EC 2.7.7.4). Catalysed by sulfate adenylyltransferase subunit 2: cysD (N0B28_21565).

The pathway described above: Sulfur cycle - Pseudomonas sp. SD17-1
KEGG pathway psdd01320
Class: Pathway map

Sulfur is one of the six most common chemical elements CHNOPS that constitute living organisms. This map shows a biogeochemical cycle of sulfur compounds and how different microorganisms are responsible for chemical transformations under different environments including atmospheric, hydrospheric and lithospheric environments. Details of chemical reactions and responsible enzymes are shown in map00920 for Sulfur metabolism. Here chemical transformations are represented by KEGG modules, including sulfur reduction from elemental sulfur to hydrogen sulfide by sulfur-reducing bacteria and archaea, sulfide oxidation from hydrogen sulfide to elemental sulfur by sulfur-oxidizing phototrophs, sulfur oxidataion from thiosulfate to sulfate by sulfur-oxidizing chemotrophs, dissimilatory sulfate reduction by sulfate-reducing bacteria and archaea, and assimilatory sulfate reduction by both prokaryotes and eukaryotes excluding animals.
